# Glycerophospholipid metabolism - Mycoplasma suis KI3806
KEGG pathway msk00564
Organism: Mycoplasma suis KI3806 (Prokaryotes > Bacteria > Mycoplasmatota > Mycoplasma)
The steps and any description are KEGG's general ones. This genome's genes are matched to them by orthology.
Only part of this genome's gene assignments is listed here.
Class: Metabolism > Lipid metabolism

## Reactions
Phosphatidylglycerol => Cardiolipin. 2 Phosphatidylglycerol <=> Cardiolipin + Glycerol (R07390, EC 2.7.8.-). Catalysed by cardiolipin synthase A/B: cls (MSUIS_00150).
